CoA synthesis in Enterococcus faecalis D6
Subsystem of AGORA2 Enterococcus faecalis D6, a genome-scale metabolic model of Enterococcus faecalis D6, version 2.01. It holds 10 reactions and 14 genes.

- 2-Dehydropantoate <-> 3-methyl-2-oxobutanoate + formaldehyde in the cytosol. 2 dehydropantoate formaldehyde lyase 3 methyl 2 oxobutanoate forming, encoded by EFLG_RS11900. MetaNetX MNXR7147.
- apoprotein + CoA -> acyl carrier protein + H+ + adenosine 3,5-bismonophosphate(4-) in the cytosol. acyl-carrier protein synthase (EC 2.7.8.7), encoded by EFLG_RS07485 or WP_002401823.1 or (EFLG_RS08435 or WP_002363418.1). MetaNetX MNXR81542.
- 2-Dehydropantoate + H+ + NADPH -> NADP+ + (R)-Pantoate in the cytosol. 2-dehydropantoate 2-reductase (EC 1.1.1.169), encoded by 565650.5.1473.peg or 565650.5.180.peg or 565650.5.953.peg.
- ATP + (R)-Pantothenate -> D-4-Phosphopantothenate + ADP + H+ in the cytosol. Pantothenate Kinase (EC 2.7.1.33), encoded by 565650.5.1951_7.peg. Rhea 16376; KEGG R03018; MetaNetX MNXR103050.
- D-4-Phosphopantothenate + ATP + L-cysteine -> N-((R)-4-Phosphopantothenoyl)-L-cysteine + AMP + H+ + Diphosphate in the cytosol. Phosphopantothenate-Cysteine Ligase (EC 6.3.2.-, 6.3.2.5), encoded by EFLG_RS14770. Rhea 25159; KEGG R04230; MetaNetX MNXR103120.
- N-((R)-4-Phosphopantothenoyl)-L-cysteine + H+ -> CO2 + Pantetheine 4-phosphate in the cytosol. Phosphopantothenoylcysteine Decarboxylase (EC 4.1.1.36), encoded by 565650.5.1630.peg. Rhea 16796; KEGG R03269; MetaNetX MNXR103098.
- ATP + H+ + Pantetheine 4-phosphate -> Dephospho-CoA + Diphosphate in the cytosol. Phosphopantetheine Adenylyltransferase (Ec 2.7.7.3), encoded by 565650.5.1479_15.peg. MetaNetX MNXR4514.
- ATP + Dephospho-CoA -> ADP + CoA + H+ in the cytosol. Dephospho Coenzyme A Kinase (EC 2.7.1.24), encoded by 565650.5.514_12.peg. Rhea 18248; KEGG R00130; MetaNetX MNXR97762.
- ATP + pantetheine <-> ADP + H+ + Pantetheine 4-phosphate in the cytosol. ATP:Pantothenate 4-Phosphotransferase (EC 2.7.1.33), encoded by 565650.5.1951_7.peg. MetaNetX MNXR5843.
- D-4-Phosphopantothenate + CTP + L-cysteine -> N-((R)-4-Phosphopantothenoyl)-L-cysteine + CMP + H+ + Diphosphate in the cytosol. (R)-4-Phosphopantothenate:L-Cysteine Ligase Ec:6.3.2.5, encoded by 565650.5.1629.peg. MetaNetX MNXR4400.